A KEGG organism pathway
Organism: Francisella tularensis subsp. holarctica F92 (Prokaryotes > Bacteria > other Gammaproteobacteria > Francisella)
Genes are placed on KEGG's reference pathway by orthology. The organism may not use every step.
Only part of this genome's gene assignments is listed here.

Reactions
- L-Tyrosine => L-Tyrosyl-tRNA(Tyr). ATP + L-Tyrosine + tRNA(Tyr) <=> AMP + Diphosphate + L-Tyrosyl-tRNA(Tyr) (R02918, EC 6.1.1.1). Catalysed by tyrosyl-tRNA synthetase: F92_05330.
- L-Alanine => L-Alanyl-tRNA. ATP + L-Alanine + tRNA(Ala) <=> AMP + Diphosphate + L-Alanyl-tRNA (R03038, EC 6.1.1.7). Catalysed by alanyl-tRNA synthetase: alaS (F92_06100).
- L-Arginine => L-Arginyl-tRNA(Arg). ATP + L-Arginine + tRNA(Arg) <=> AMP + Diphosphate + L-Arginyl-tRNA(Arg) (R03646, EC 6.1.1.19). Catalysed by arginyl-tRNA synthetase: argS (F92_08845).
- L-Asparaginyl-tRNA(Asn) => L-Aspartyl-tRNA(Asn). L-Asparaginyl-tRNA(Asn) + L-Glutamate + Orthophosphate + ADP <=> L-Aspartyl-tRNA(Asn) + L-Glutamine + ATP + H2O (R04212, EC 6.3.5.6). Catalysed by aspartyl-tRNA(Asn)/glutamyl-tRNA(Gln) amidotransferase subunit A: gatA (F92_10185); aspartyl-tRNA(Asn)/glutamyl-tRNA(Gln) amidotransferase subunit B: gatB (F92_10180); aspartyl-tRNA(Asn)/glutamyl-tRNA(Gln) amidotransferase subunit C: F92_10190.
- L-Cysteine => L-Cysteinyl-tRNA(Cys). ATP + L-Cysteine + tRNA(Cys) <=> AMP + Diphosphate + L-Cysteinyl-tRNA(Cys) (R03650, EC 6.1.1.16). Catalysed by cysteinyl-tRNA synthetase: cysS (F92_09320).
- L-Glutamine => Glutaminyl-tRNA. ATP + L-Glutamine + tRNA(Gln) <=> AMP + Diphosphate + Glutaminyl-tRNA (R03652, EC 6.1.1.18). Catalysed by glutaminyl-tRNA synthetase: F92_08945.
- Glutaminyl-tRNA => L-Glutamyl-tRNA(Gln). Glutaminyl-tRNA + L-Glutamate + Orthophosphate + ADP <=> L-Glutamyl-tRNA(Gln) + L-Glutamine + ATP + H2O (R03905, EC 6.3.5.7). Catalysed by aspartyl-tRNA(Asn)/glutamyl-tRNA(Gln) amidotransferase subunit A: gatA; aspartyl-tRNA(Asn)/glutamyl-tRNA(Gln) amidotransferase subunit B: gatB; aspartyl-tRNA(Asn)/glutamyl-tRNA(Gln) amidotransferase subunit C: F92_10190.
- Glycine => Glycyl-tRNA(Gly). ATP + Glycine + tRNA(Gly) <=> AMP + Diphosphate + Glycyl-tRNA(Gly) (R03654, EC 6.1.1.14). Catalysed by glycyl-tRNA synthetase alpha chain: glyQ (F92_02655); glycyl-tRNA synthetase beta chain: glyS (F92_07495).
- L-Histidine => L-Histidyl-tRNA(His). ATP + L-Histidine + tRNA(His) <=> AMP + Diphosphate + L-Histidyl-tRNA(His) (R03655, EC 6.1.1.21). Catalysed by histidyl-tRNA synthetase: hisS (F92_10005).
- L-Isoleucine => L-Isoleucyl-tRNA(Ile). ATP + L-Isoleucine + tRNA(Ile) <=> AMP + Diphosphate + L-Isoleucyl-tRNA(Ile) (R03656, EC 6.1.1.5). Catalysed by isoleucyl-tRNA synthetase: ileS (F92_02350).
- L-Leucine => L-Leucyl-tRNA. ATP + L-Leucine + tRNA(Leu) <=> AMP + Diphosphate + L-Leucyl-tRNA (R03657, EC 6.1.1.4). Catalysed by leucyl-tRNA synthetase: leuS (F92_06710).
- L-Lysine => L-Lysyl-tRNA. ATP + L-Lysine + tRNA(Lys) <=> AMP + Diphosphate + L-Lysyl-tRNA (R03658, EC 6.1.1.6). Catalysed by lysyl-tRNA synthetase, class II: lysS (F92_10530).
- L-Methionine => L-Methionyl-tRNA. ATP + L-Methionine + tRNA(Met) <=> AMP + Diphosphate + L-Methionyl-tRNA (R03659, EC 6.1.1.10). Catalysed by methionyl-tRNA synthetase: metG (F92_02405).
- L-Methionyl-tRNA + 10-Formyltetrahydrofolate <=> Tetrahydrofolate + N-Formylmethionyl-tRNA (R03940, EC 2.1.2.9). Catalysed by methionyl-tRNA formyltransferase: F92_07125.
- L-Phenylalanine => L-Phenylalanyl-tRNA(Phe). ATP + L-Phenylalanine + tRNA(Phe) <=> AMP + Diphosphate + L-Phenylalanyl-tRNA(Phe) (R03660, EC 6.1.1.20). Catalysed by phenylalanyl-tRNA synthetase alpha chain: pheS (F92_06625); phenylalanyl-tRNA synthetase beta chain: pheT (F92_06630).
- L-Proline => L-Prolyl-tRNA(Pro). ATP + L-Proline + tRNA(Pro) <=> AMP + Diphosphate + L-Prolyl-tRNA(Pro) (R03661, EC 6.1.1.15). Catalysed by prolyl-tRNA synthetase: F92_03550.
- L-Serine => L-Seryl-tRNA(Ser). ATP + L-Serine + tRNA(Ser) <=> AMP + Diphosphate + L-Seryl-tRNA(Ser) (R03662, EC 6.1.1.11). Catalysed by seryl-tRNA synthetase: F92_08275.
- L-Threonine => L-Threonyl-tRNA(Thr). ATP + L-Threonine + tRNA(Thr) <=> AMP + Diphosphate + L-Threonyl-tRNA(Thr) (R03663, EC 6.1.1.3). Catalysed by threonyl-tRNA synthetase: thrS (F92_07850).
- L-Tryptophan => L-Tryptophanyl-tRNA(Trp). ATP + L-Tryptophan + tRNA(Trp) <=> AMP + Diphosphate + L-Tryptophanyl-tRNA(Trp) (R03664, EC 6.1.1.2). Catalysed by tryptophanyl-tRNA synthetase: F92_01650.
- L-Valine => L-Valyl-tRNA(Val). ATP + L-Valine + tRNA(Val) <=> AMP + Diphosphate + L-Valyl-tRNA(Val) (R03665, EC 6.1.1.9). Catalysed by valyl-tRNA synthetase: valS (F92_01170).
- L-Aspartate => L-Aspartyl-tRNA(Asp). tRNA(Asp) + L-Aspartate + ATP <=> L-Aspartyl-tRNA(Asp) + Diphosphate + AMP (R05577, EC 6.1.1.12). Catalysed by aspartyl-tRNA synthetase: aspS (F92_00115).
- L-Glutamate => L-Glutamyl-tRNA(Glu). tRNA(Glu) + L-Glutamate + ATP <=> L-Glutamyl-tRNA(Glu) + Diphosphate + AMP (R05578, EC 6.1.1.17). Catalysed by glutamyl-tRNA synthetase: gltX (F92_01210).
- L-Serine => L-Seryl-tRNA(Sec). ATP + L-Serine + tRNA(Sec) <=> AMP + Diphosphate + L-Seryl-tRNA(Sec) (R08218, EC 6.1.1.11). Catalysed by seryl-tRNA synthetase: F92_08275.

Other genes on the map
- F92_t10982: tRNA-Phe [K14231]
- F92_t10998: tRNA-Tyr [K14236]
- F92_t10970: tRNA-Val [K14237]

Name of this pathway: Aminoacyl-tRNA biosynthesis - Francisella tularensis subsp. holarctica F92
KEGG pathway fts00970
Class: Genetic Information Processing > Translation
